AGORA2 Escherichia coli 88 0221: Sulfur metabolism
Organism: Escherichia coli 88 0221
12 reactions and 21 genes.

1. S-Alkyl-L-cysteine S-oxide alkyl-sulfenate-lyase (ACOASL)
   S-Alkyl-L-cysteine S-oxide ⇌ 2-aminoacrylic acid + Alkyl sulfenate  (cytosol)
   Genes: WP_001302355.1 or BD07_RS06080

2. thiol-containing-reductant:hydroperoxide oxidoreductase (H2O2OR)
   2 Aryl thiol + Hydroperoxide ⇌ H2O + alcohol + Oxidized thiol-containing reductant (R-S-S-R)  (cytosol)
   Genes: WP_001068682.1 or WP_000152320.1

3. S-Methyl-3-phospho-1-thio-D-glycerate phosphohydrolase (MPTGPH)
   H2O + S-Methyl-3-phospho-1-thio-D-glycerate ⇌ H+ + S-Methyl-1-thio-D-glycerate + phosphate  (cytosol)
   Genes: WP_000032691.1 or BD07_RS04450

4. Sulfoacetaldehyde acetyltransferase (SACALDACT), EC 2.3.3.15
   phosphate + Sulfoacetaldehyde → Acetyl phosphate + H+ + Sulfite  (cytosol)
   Genes: WP_001285914.1 or BD07_RS20775

5. sulfite reductase (NADPH2) (SULRi), EC 1.8.1.2
   5 H+ + 3 NADPH + Sulfite → 3 H2O + Hydrogen sulfide + 3 NADP+  (cytosol)
   Genes: 1005397.3.3521_14.peg or 1005397.3.3522_15.peg

6. Thiosulfate thiol sulfurtransferase (TSULST)
   2 Reduced glutathione + thiosulfate(2-) ⇌ Oxidized glutathione + Hydrogen sulfide + Sulfite  (cytosol)
   Genes: WP_000144581.1

7. Thiosulfate Sulfurtransferase (THSFST), EC 2.8.1.1
   hydrogen cyanide + thiosulfate(2-) ⇌ H+ + Sulfite + thiocyanate  (cytosol)
   Genes: BD07_RS04240

8. Sulfate adenyltransferase (SADT2), EC 2.7.7.4
   ATP + GTP + H2O + sulfate → 5-adenylyl sulfate(2-) + GDP + phosphate + Diphosphate  (cytosol)
   Genes: (BD07_RS07380 or WP_000372111.1) and BD07_RS07385

9. Taurine dioxygenase (TAUDO), EC 1.14.11.17
   2-Oxoglutarate + O2 + Taurine → Aminoacetaldehyde + CO2 + H+ + Sulfite + Succinate  (cytosol)
   Genes: BD07_RS20600

10. FMN-dependent monooxygenase taurine (TFMO2)
   Reduced FMN + O2 + Taurine → Aminoacetaldehyde + FMN + H2O + H+ + Sulfite  (cytosol)
   Genes: WP_000055981.1 or BD07_RS17665

11. AMP,sulfite:thioredoxin-disulfide oxidoreductase(adenosine-5-phosphosulfate-forming) (PAAMOR), EC 1.8.4.10
   H2O + Phosphoadenosine phosphosulfate + Reduced thioredoxin → AMP + 2 H+ + phosphate + Sulfite + Oxidized thioredoxin  (cytosol)
   Genes: BD07_RS07330 and unknown gene

12. Thioredoxin reductase (EC 1.8.1.9) (TRDRr)
   H+ + NADPH + Oxidized thioredoxin ⇌ NADP+ + Reduced thioredoxin  (cytosol)
   Genes: BD07_RS17890 or WP_000537418.1